Ubiquinone and other terpenoid-quinone biosynthesis in Enterococcus faecalis B5076
Subsystem of AGORA2 Enterococcus faecalis B5076, a genome-scale metabolic model of Enterococcus faecalis B5076, version 2.01. It holds 24 reactions and 11 genes.

1. Chorismate pyruvate lyase (CHRPL), EC 4.1.3.40
   chorismate → 4-hydroxybenzoate + Pyruvate  (cytosol)

2. Hydroxybenzoate octaprenyltransferase (HBZOPT), EC 2.5.1.39
   4-hydroxybenzoate + all-trans-Octaprenyl diphosphate → 3-Octaprenyl-4-hydroxybenzoate + Diphosphate  (cytosol)

3. Octaprenyl-hydroxybenzoate decarboxylase (OPHBDC), EC 4.1.1.-
   3-Octaprenyl-4-hydroxybenzoate + H+ → 2-Octaprenylphenol + CO2  (cytosol)

4. 2-Octaprenylphenol hydroxylase (anaerobic) (OPHHX3)
   2-Octaprenylphenol + 2 ATP + 3 H2O + NAD+ → 2-Octaprenyl-6-hydroxyphenol + 2 ADP + 3 H+ + NADH + 2 phosphate  (cytosol)

5. 2-octaprenyl-6-hydroxyphenol methylase (OHPHM), EC 2.1.1.222, 2.1.1.64
   2-Octaprenyl-6-hydroxyphenol + S-Adenosyl-L-methionine → 2-Octaprenyl-6-methoxyphenol + S-Adenosyl-L-homocysteine + H+  (cytosol)

6. 2-octaprenyl-6-methoxyphenol hydroxylase (anaerobic) (OMPHHX3), EC 1.14.13.-
   2-Octaprenyl-6-methoxyphenol + 2 ATP + 3 H2O + NAD+ → 2-Octaprenyl-6-methoxy-1,4-benzoquinol + 2 ADP + 3 H+ + NADH + 2 phosphate  (cytosol)

7. 2-Octaprenyl-6-methoxy-benzoquinol methylase (OMBZLM), EC 2.1.1.201
   2-Octaprenyl-6-methoxy-1,4-benzoquinol + S-Adenosyl-L-methionine → 2-Octaprenyl-3-methyl-6-methoxy- 1,4-benzoquinol + S-Adenosyl-L-homocysteine + H+  (cytosol)

8. 2-Octaprenyl-3-methyl-6-methoxy-1,4-benzoquinol hydroxylase (anaerobic) (OMMBLHX3), EC 1.14.13.-
   2-Octaprenyl-3-methyl-6-methoxy- 1,4-benzoquinol + 2 ATP + 3 H2O + NAD+ → 2-Octaprenyl-3-methyl-5-hydroxy-6-methoxy-1,4-benzoquinol + 2 ADP + 3 H+ + NADH + 2 phosphate  (cytosol)

9. 3-Dimethylubiquinonol 3-methyltransferase (DMQMT), EC 2.1.1.64
   2-Octaprenyl-3-methyl-5-hydroxy-6-methoxy-1,4-benzoquinol + S-Adenosyl-L-methionine → S-Adenosyl-L-homocysteine + H+ + Ubiquinol-8  (cytosol)

10. S-adenosylmethione,2-demthylmenaquinone methyltransferase (menaquinone 7) (AMMQT72)
   S-Adenosyl-L-homocysteine + Menaquinol 7 + NADP+ → 2-Demethylmenaquinone 7 + S-Adenosyl-L-methionine + NADPH  (cytosol)

11. 1,4-dihydroxy-2-naphthoate polyprenyltransferase (DHNAOT7), EC 2.5.1.74
   2-Demethylmenaquinone 7 + CO2 + NADH + Diphosphate → 1,4-Dihydroxy-2-naphthoate + all-trans-Heptaprenyl diphosphate + NAD+  (cytosol)

12. 1,4-dihydroxy-2-naphthoate octaprenyltransferase (DHNAOT)
   1,4-Dihydroxy-2-naphthoate + all-trans-Octaprenyl diphosphate → 2-Demethylmenaquinone 8 + CO2 + H+ + Diphosphate  (cytosol)
   Genes: 1157412.3.1899.peg or 1157412.3.2942.peg

13. S-adenosylmethione:2-demthylmenaquinone methyltransferase (menaquinone 8) (AMMQT8r)
   2-Demethylmenaquinone 8 + S-Adenosyl-L-methionine ⇌ S-Adenosyl-L-homocysteine + H+ + Menaquinone 8  (cytosol)

14. 1,4-dihydroxy-2-naphthoate octaprenyltransferase (DHNAOT4), EC 2.5.1.74
   1,4-Dihydroxy-2-naphthoate + H+ + all-trans-Octaprenyl diphosphate → 2-Demethylmenaquinol 8 + CO2 + Diphosphate  (cytosol)

15. S-adenosylmethione:2-demthylmenaquinole methyltransferase (menaquinone 8) (AMMQLT8), EC 2.1.1.163
   2-Demethylmenaquinol 8 + S-Adenosyl-L-methionine → S-Adenosyl-L-homocysteine + H+ + Menaquinol 8  (cytosol)

16. 2 succinyl 6 hydroxy 2 4 cyclohexadiene 1 carboxylate synthase (2S6HCC), EC 4.2.99.20, 2.2.1.9
   2-Oxoglutarate + H+ + Isochorismate ⇌ 2-Succinyl-6-hydroxy-2,4-cyclohexadiene-1-carboxylate + CO2 + Pyruvate  (cytosol)

17. O-succinylbenzoate-CoA synthase (SUCBZS), EC 4.2.1.-
   2-Succinyl-6-hydroxy-2,4-cyclohexadiene-1-carboxylate → H2O + o-Succinylbenzoate  (cytosol)
   Genes: 1157412.3.428.peg or 1157412.3.760.peg

18. o-succinylbenzoate-CoA ligase (SUCBZL), EC 6.2.1.26
   ATP + CoA + o-Succinylbenzoate → AMP + Diphosphate + O-Succinylbenzoyl-CoA  (cytosol)
   Genes: 1157412.3.424.peg

19. 1,4-dihydroxy-2-naphthoyl-CoA synthase (DHNAS)
   H+ + O-Succinylbenzoyl-CoA → 1,4-Dihydroxy-2-naphthoyl-CoA + H2O  (cytosol)
   Genes: SQU_RS06065

20. 1,4-dihydroxy-2-naphthoyl-CoA hydrolase (NCOAH)
   1,4-Dihydroxy-2-naphthoyl-CoA + H2O → CoA + 1,4-Dihydroxy-2-naphthoate + H+  (cytosol)
   Genes: 1157412.3.422.peg

21. naphthoate synthase (NPHS), EC 4.1.3.36
   O-Succinylbenzoyl-CoA → CoA + 1,4-Dihydroxy-2-naphthoate  (cytosol)
   Genes: 1157412.3.423.peg

22. isochorismate synthase (ICHORS), EC 5.4.99.6
   chorismate ⇌ Isochorismate  (cytosol)
   Genes: 1157412.3.425.peg

23. 2-succinyl-5-enolpyruvyl-6-hydroxy-3-cyclohexene-1-carboxylic-acid synthase (SEPHCHS), EC 2.2.1.9
   2-Oxoglutarate + H+ + Isochorismate → 2-Succinyl-5-enolpyruvyl-6-hydroxy-3-cyclohexene-1-carboxylate + CO2  (cytosol)
   Genes: 1157412.3.426.peg

24. 2-succinyl-6-hydroxy-2,4-cyclohexadiene-1-carboxylate synthase (SHCHCS3), EC 4.2.99.20
   2-Succinyl-5-enolpyruvyl-6-hydroxy-3-cyclohexene-1-carboxylate → 2-Succinyl-6-hydroxy-2,4-cyclohexadiene-1-carboxylate + Pyruvate  (cytosol)
   Genes: 1157412.3.427.peg